Glycine, serine and threonine metabolism in Saccharomyces cerevisiae S288C
Subsystem of Results_151006_Aerobic_0.25_iMM904_NADcorrected_1127_FTHFLm_g_m_n_c (tlawrence3/Tasmanian-Devil), a genome-scale metabolic model of Saccharomyces cerevisiae S288C. It holds 7 reactions and 6 genes.
The model file names no subsystems; reactions are grouped by the subsystem or pathway that their identifiers have in BiGG, VMH, KEGG or MetaCyc, so a group may be only a fragment of its pathway.

- L_Serine + 5 6 7 8 Tetrahydrofolate ⇌ Glycine + 5 10 Methylenetetrahydrofolate in the mitochondrion. Glycine hydroxymethyltransferase  reversible  mitochondrial (EC 2.1.2.1), encoded by SHM1 [YBR263W].
- Glycine + Succinyl_CoA → 5 Amino 4 oxopentanoate + CO2 + Coenzyme_A in the mitochondrion. 5 aminolevulinate synthase (EC 2.3.1.37), encoded by HEM1 [YDR232W].
- Glycine + Lipoamide ⇌ S_aminomethyldihydrolipoamide + CO2 in the mitochondrion. Glycine cleavage complex  lipoamide   mitochondrial (EC 1.4.4.2), encoded by GCV1 [YDR019C] and GCV2 [YMR189W] and GCV3 [YAL044C] and LPD1 [YFL018C].
- S_aminomethyldihydrolipoamide + 5 6 7 8 Tetrahydrofolate → Dihydrolipoamide + 5 10 Methylenetetrahydrofolate in the mitochondrion. Glycine cleavage system  lipoamide  irreversible  mitochondrial (EC 2.1.2.10), encoded by GCV1 [YDR019C] and GCV2 [YMR189W] and GCV3 [YAL044C] and LPD1 [YFL018C].
- Glycine + Lipoylprotein ⇌ S_Aminomethyldihydrolipoylprotein + CO2 in the mitochondrion. Glycine cleavage complex  lipoylprotein   mitochondrial (EC 1.4.4.2), encoded by GCV1 [YDR019C] and GCV2 [YMR189W] and GCV3 [YAL044C] and LPD1 [YFL018C].
- S_Aminomethyldihydrolipoylprotein + 5 6 7 8 Tetrahydrofolate → Dihydrolipolprotein + 5 10 Methylenetetrahydrofolate in the mitochondrion. Glycine cleavage complex  lipoylprotein  irreversible  mitochondrial (EC 2.1.2.10), encoded by GCV1 [YDR019C] and GCV2 [YMR189W] and GCV3 [YAL044C] and LPD1 [YFL018C].
- Dihydrolipolprotein ⇌ Lipoylprotein in the mitochondrion. Glycine cleavage complex  lipoylprotein   mitochondrial (EC 1.8.1.4), encoded by GCV1 [YDR019C] and GCV2 [YMR189W] and GCV3 [YAL044C] and LPD1 [YFL018C].

Genes: HEM1, GCV1, GCV2, GCV3, LPD1, SHM1